One subsystem of DP (cumbof/muODE), a genome-scale metabolic model of an organism or community that the file does not name: 8 reactions and 6 genes.

reaction | equation | compartment | EC | gene rule | PMID
meso-2,6-diaminoheptanedioate carboxy-lyase (L-lysine-forming) | H+ + meso-2,6-Diaminopimelate -> CO2 + L-Lysine | cytosol | 4.1.1.20 | DS996354_1_228 | -
ATP:L-aspartate 4-phosphotransferase | ATP + L-Aspartate <-> ADP + 4-Phospho-L-aspartate | cytosol | 2.7.2.4 | DS996355_1_456 | -
L-Aspartate-4-semialdehyde:NADP+ oxidoreductase (phosphorylating) | Phosphate + NADP + L-Aspartate4-semialdehyde <-> H+ + NADPH + 4-Phospho-L-aspartate | cytosol | 1.2.1.11 | DS996359_1_265 | -
L-Aspartate-4-semialdehyde hydro-lyase (adding pyruvate and cyclizing) | Pyruvate + L-Aspartate4-semialdehyde -> H2O + H+ + (2S,4S)-4-Hydroxy-2,3,4,5-tetrahydrodipicolinate | cytosol | 4.3.3.7 | DS996353_1_78 | -
2,3,4,5-Tetrahydrodipicolinate:NAD+ oxidoreductase | H+ + NADH + (2S,4S)-4-Hydroxy-2,3,4,5-tetrahydrodipicolinate -> H2O + NAD + tetrahydrodipicolinate | cytosol | 1.17.1.8 | DS996355_1_353 | -
2,3,4,5-Tetrahydrodipicolinate:NADP+ oxidoreductase | H+ + NADPH + (2S,4S)-4-Hydroxy-2,3,4,5-tetrahydrodipicolinate -> H2O + NADP + tetrahydrodipicolinate | cytosol | 1.17.1.8 | DS996355_1_353 | -
meso-2,6-diaminoheptanedioate:NADP+ oxidoreductase (deaminating) | H2O + NADP + meso-2,6-Diaminopimelate <-> H+ + NH3 + NADPH + L-2-Amino-6-oxopimelate | cytosol | 1.4.1.16 | DS996361_1_3 | -
rxn03012 | L-2-Amino-6-oxopimelate -> H2O + H+ + tetrahydrodipicolinate | cytosol | 3.5.99.- | - | -

Genes: DS996354_1_228, DS996355_1_456, DS996359_1_265, DS996353_1_78, DS996361_1_3, DS996355_1_353

Subsystem: L-lysine biosynthesis III